One subsystem of Prokaryote_Universal (emmamglass/reconstructor), a genome-scale metabolic model of an organism or community that the file does not name: 10 reactions.
The model file names no subsystems; reactions are grouped by the subsystem or pathway that their identifiers have in BiGG, VMH, KEGG or MetaCyc, so a group may be only a fragment of its pathway.

1. Diphosphate Phosphohydrolase, EC 3.6.1.1
   H2O + PPi => 2 Phosphate + H+  (cytosol)

2. Diphosphate phosphohydrolase, EC 3.6.1.1
   H2O + PPi => 2 Phosphate + H+  (cytosol)

3. Inorganic Diphosphatase, EC 3.6.1.1
   H2O + PPi => 2 Phosphate + H+  (cytosol)

4. Inorganic Diphosphatase, EC 3.6.1.1
   H2O + PPi => 2 Phosphate + H+  (cytosol)

5. Inorganic Pyrophosphatase, EC 3.6.1.1
   H2O + PPi => 2 Phosphate + H+  (cytosol)

6. Diphosphate phosphohydrolase, EC 3.6.1.1
   H2O + PPi => 2 Phosphate + H+  (cytosol)

7. Diphosphate phosphohydrolase, EC 3.6.1.1
   H2O + PPi => 2 Phosphate + H+  (cytosol)

8. rxn43922_c
   Acetyl-CoA + AMPA <=> CoA + (acetamidomethyl)phosphonate  (cytosol)

9. rxn44549_c, EC 2.7.8.37
   ATP + (acetamidomethyl)phosphonate => Adenine + 5-triphospho-alpha-D-ribosyl-1-(2-N-acetamidomethylphosphonate)  (cytosol)

10. rxn41248_c, EC 3.6.1.63
   H2O + 5-triphospho-alpha-D-ribosyl-1-(2-N-acetamidomethylphosphonate) => PPi + 2 H+ + 1-(2-N-acetamidomethylphosphonato) 5-phospho-alpha-D-ribose  (cytosol)

Subsystem: (aminomethyl)phosphonate degradation